One subsystem of Path2Models BMID000000142597, a genome-scale metabolic model of Escherichia coli O104:H4 (strain 2009EL-2071): 28 reactions and 25 genes.
The model assigns no subsystems; reactions are grouped by the KEGG pathway of their KEGG reaction, so a group may be only a fragment of its pathway. Arrows are two-way because the pipeline did not curate directions.

1. ATP:L-aspartate 4-phosphotransferase, EC 2.7.2.4
   ATP + L-aspartate(1-) ⇌ 4-phosphonato-L-aspartic acid(2-) + ADP  (intracellular)
   Genes: O3O_01210 or O3O_01600 or O3O_03850
   KEGG R00480

2. L-Aspartate-4-semialdehyde:NADP+ oxidoreductase (phosphorylating), EC 1.2.1.11
   H(+) + 4-phosphonato-L-aspartic acid(2-) + NADPH ⇌ L-aspartate 4-semialdehyde + NADP(+) + phosphate  (intracellular)
   Genes: O3O_23765
   KEGG R02291

3. L-Homoserine:NAD+ oxidoreductase, EC 1.1.1.3
   H(+) + NADH(2-) + L-aspartate 4-semialdehyde ⇌ L-homoserine zwitterion + NAD(+)  (intracellular)
   Genes: O3O_01210 or O3O_03850
   KEGG R01773

4. L-homoserine:NADP+ oxidoreductase, EC 1.1.1.3
   H(+) + L-aspartate 4-semialdehyde + NADPH ⇌ L-homoserine zwitterion + NADP(+)  (intracellular)
   Genes: O3O_01210 or O3O_03850
   KEGG R01775

5. Succinyl-CoA:L-homoserine O-succinyltransferase, EC 2.3.1.46
   CoA + O-succinyl-L-homoserinate(1-) ⇌ L-homoserine zwitterion + succinyl-CoA(5-)  (intracellular)
   Genes: O3O_01530
   KEGG R01777

6. Methylthioadenosine methylthioribohydrolase, EC 3.2.2.16, 3.2.2.9
   adenine + 5-S-methyl-5-thio-alpha-D-ribofuranose ⇌ 5'-S-methyl-5'-thioadenosine + H2O  (intracellular)
   Genes: O3O_04615
   KEGG R01401

7. S-adenosylmethioninamine:putrescine 3-aminopropyltransferase, EC 2.5.1.16
   H(+) + spermidine(3+) + 5'-S-methyl-5'-thioadenosine ⇌ putrescine + S-adenosylmethioninaminium  (intracellular)
   Genes: O3O_04425
   KEGG R01920

8. S-adenosyl-L-methionine carboxy-lyase [(5-deoxy-5-adenosyl)(3-aminopropyl)methylsulfonium-forming], EC 4.1.1.50
   H(+) + S-adenosyl-L-methionine ⇌ CO(2) + S-adenosylmethioninaminium  (intracellular)
   Genes: O3O_04420
   KEGG R00178

9. S-adenosylmethioninamine:spermidine 3-aminopropyltransferase, EC 2.5.1.16, 2.5.1.22
   H(+) + 5'-S-methyl-5'-thioadenosine + spermine(4+) ⇌ spermidine(3+) + S-adenosylmethioninaminium  (intracellular)
   Genes: O3O_04425
   KEGG R02869

10. L-cystathionine L-homocysteine-lyase (deaminating; pyruvate-forming), EC 4.4.1.8
   H2O + L-cystathionine dizwitterion ⇌ homocysteine zwitterion + NH4(+) + pyruvate  (intracellular)
   Genes: O3O_13510 or O3O_21760
   KEGG R01286

11. 5-Methyltetrahydrofolate:L-homocysteine S-methyltransferase, EC 2.1.1.13, 2.1.1.14
   L-methionine zwitterion + (6S)-5,6,7,8-tetrahydrofolate ⇌ homocysteine zwitterion + 5-methyltetrahydrofolate(2-)  (intracellular)
   Genes: O3O_01560 or O3O_00625
   KEGG R00946

12. 5-Methyltetrahydropteroyltri-L-glutamate:L-homocysteine S-methyltransferase, EC 2.1.1.14
   homocysteine zwitterion + 5-methyltetrahydropteroyltri-L-glutamate(4-) ⇌ tetrahydropteroyltri-L-glutamate(4-) + L-methionine zwitterion  (intracellular)
   Genes: O3O_00625 or O3O_01560
   KEGG R04405

13. R07396, EC 2.6.1.2, 2.6.1.42, 2.6.1.5, 2.6.1.57, 2.6.1.6, 2.6.1.73
   4-methylthio-2-oxobutanoate + L-glutamate ⇌ 2-oxoglutarate + L-methionine zwitterion  (intracellular)
   Genes: O3O_01770
   KEGG R07396

14. ATP:L-methionine S-adenosyltransferase, EC 2.5.1.6
   H2O + ATP + L-methionine zwitterion ⇌ diphosphate(3-) + S-adenosyl-L-methionine + phosphate  (intracellular)
   Genes: O3O_20910
   KEGG R00177

15. S-Adenosyl-L-methionine:DNA (cytosine-5-)-methyltransferase, EC 2.1.1.37
   H(+) + a DNA 5-methylcytosine + S-adenosyl-L-homocysteine ⇌ DNA-Cytosines + S-adenosyl-L-methionine  (intracellular)
   Genes: O3O_15800
   KEGG R04858

16. S-Adenosyl-L-methionine:L-homocysteine S-methyltransferase, EC 2.1.1.-, 2.1.1.10
   H(+) + S-adenosyl-L-homocysteine + L-methionine zwitterion ⇌ homocysteine zwitterion + S-adenosyl-L-methionine  (intracellular)
   Genes: O3O_00625 or O3O_01560
   KEGG R00650

17. S-(5-deoxy-D-ribos-5-yl)-L-homocysteine homocysteine-lyase [(4S)-4,5-dihydroxypentan-2,3-dione-forming], EC 4.4.1.21
   homocysteine zwitterion + (S)-4,5-dihydroxypentane-2,3-dione ⇌ S-(5-deoxy-D-ribos-5-yl)-L-homocysteine zwitterion  (intracellular)
   Genes: O3O_19525
   KEGG R01291

18. S-Adenosyl-L-homocysteine homocysteinylribohydrolase, EC 3.2.2.9
   adenine + S-(5-deoxy-D-ribos-5-yl)-L-homocysteine zwitterion ⇌ S-adenosyl-L-homocysteine + H2O  (intracellular)
   Genes: O3O_04615
   KEGG R00194

19. Trimethylaminoacetate:L-homosysteine S-methyltransferase, EC 2.1.1.5
   homocysteine zwitterion + betaine ⇌ N,N-dimethylglycine zwitterion + L-methionine zwitterion  (intracellular)
   Genes: O3O_00625 or O3O_01560
   KEGG R02821

20. L-Methionine:oxygen oxidoreductase (deaminating), EC 1.4.3.2
   H2O + dioxygen + L-methionine zwitterion ⇌ NH4(+) + hydrogen peroxide + 4-methylthio-2-oxobutanoate  (intracellular)
   Genes: O3O_01770
   KEGG R00648

21. L-Cystine L-Cysteine-lyase (deaminating), EC 4.4.1.1, 4.4.1.8
   H2O + L-cystine zwitterion ⇌ NH4(+) + pyruvate + 3-disulfanyl-L-alanine zwitterion  (intracellular)
   Genes: O3O_13510 or O3O_21760
   KEGG R02408

22. D-cysteine sulfide-lyase (deaminating; pyruvate-forming), EC 4.4.1.15
   H2O + D-cysteine zwitterion ⇌ H(+) + NH4(+) + pyruvate + hydrogen sulfide  (intracellular)
   Genes: O3O_15595
   KEGG R01874

23. O3-acetyl-L-serine:hydrogen-sulfide 2-amino-2-carboxyethyltransferase, EC 2.5.1.47, 2.5.1.49, 2.5.1.65, 4.2.99.8
   acetate + L-cysteine zwitterion ⇌ O-acetyl-L-serine zwitterion + hydrogen sulfide  (intracellular)
   Genes: O3O_18320 or O3O_18350
   KEGG R00897

24. acetyl-CoA:L-serine O-acetyltransferase, EC 2.3.1.30
   CoA + O-acetyl-L-serine zwitterion ⇌ acetyl-CoA(4-) + L-serine  (intracellular)
   Genes: O3O_24880
   KEGG R00586

25. L-Serine hydro-lyase, EC 4.3.1.17
   2-aminoacrylic acid + H2O ⇌ L-serine  (intracellular)
   Genes: O3O_14745 or O3O_20140 or O3O_22265
   KEGG R00590

26. O3-Acetyl-L-serine acetate-lyase (adding hydrogen sulfide), EC 2.5.1.47, 2.5.1.48
   H(+) + S-sulfo-L-cysteine + acetate ⇌ trioxidosulfanidosulfate(1-) + O-acetyl-L-serine zwitterion  (intracellular)
   Genes: O3O_18350
   KEGG R03132

27. 3-Mercaptopyruvate:cyanide sulfurtransferase, EC 2.8.1.2
   pyruvate + trioxidosulfanidosulfate(1-) ⇌ 3-mercaptopyruvate + HSO(3)(-)  (intracellular)
   Genes: O3O_14440 or O3O_18840
   KEGG R03105

28. L-Cysteine hydrogen-sulfide-lyase (deaminating; pyruvate-forming), EC 4.1.99.1, 4.4.1.1, 4.4.1.8
   H2O + L-cysteine zwitterion ⇌ H(+) + NH4(+) + pyruvate + hydrogen sulfide  (intracellular)
   Genes: O3O_13510 or O3O_21760
   KEGG R00782

Subsystem: Cysteine and methionine metabolism